Organism: Homo sapiens
Category: Metabolic

Description:
A triglyceride (TG, triacylglycerol, TAG, or triacylglyceride) is an ester derived from glycerol and three fatty acids. Triglycerides are the main constituents of body fat in humans and other animals, as well as vegetable fat. They are also present in the blood to enable the bidirectional transference of adipose fat and blood glucose from the liver, and are a major component of human skin oils. (Wikipedia) De novo biosynthesis of triglycerides is also known as the phosphatidic acid pathway, and it is mainly associated with the liver and adipose tissue. All membrane-localized enzymes are coloured dark green in the image. First, dihydroxyacetone phosphate (or glycerone phosphate) from glycolysis is used by the cytosolic enzyme glycerol-3-phosphate dehydrogenase [NAD(+)] to synthesize sn-glycerol 3-phosphate. Second, the mitochondrial outer membrane enzyme glycerol-3-phosphate acyltransferase esterifies an acyl-group to the sn-1 position of sn-glycerol 3-phosphate to form 1-acyl-sn-glycerol 3-phosphate (lysophosphatidic acid or LPA). The next three steps are localized to the endoplasmic reticulum membrane. The enzyme 1-acyl-sn-glycerol-3-phosphate acyltransferase converts LPA into phosphatidic acid (1,2-diacyl-sn-glycerol 3-phosphate) by esterifying an acyl-group to the sn-2 position of the glycerol backbone. Next, magnesium-dependent phosphatidate phosphatase catalyzes the conversion of phosphatidic acid into diacylglycerol. Last, the enzyme diacylglycerol O-acyltransferase synthesizes triacylglycerol from diacylglycerol and a fatty acyl-CoA.

Proteins:
Glycerol-3-phosphate acyltransferase 1, mitochondrial (GPAM, Q9HCL2); Glycerol-3-phosphate dehydrogenase [NAD(+)], cytoplasmic (GPD1, P21695); 1-acyl-sn-glycerol-3-phosphate acyltransferase alpha (AGPAT1, Q99943); Diacylglycerol O-acyltransferase 1 (DGAT1, O75907); Phosphatidate phosphatase LPIN1 (LPIN1, Q14693)

Metabolites:
Adrenoyl-CoA; Clupanodonoyl-CoA; Coenzyme A; DG(22:4(7Z,10Z,13Z,16Z)/20:0/0:0); Dihydroxyacetone phosphate; Eicosanoyl-CoA; Glycerol 3-phosphate; Hydrogen Ion; LPA(22:4(7Z,10Z,13Z,16Z)/0:0); NAD; NADH; PA(22:4(7Z,10Z,13Z,16Z)/20:0); Phosphate; TG(22:4(7Z,10Z,13Z,16Z)/20:0/22:5(7Z,10Z,13Z,16Z,19Z)); Water

Steps:
1. NADH + Dihydroxyacetone phosphate + Hydrogen Ion => NAD + Glycerol 3-phosphate; enzyme: Glycerol-3-phosphate dehydrogenase [NAD(+)], cytoplasmic (GPD1)
2. Glycerol 3-phosphate + Adrenoyl-CoA => Coenzyme A + LPA(22:4(7Z,10Z,13Z,16Z)/0:0); enzyme: Glycerol-3-phosphate acyltransferase 1, mitochondrial (GPAM)
3. Eicosanoyl-CoA + LPA(22:4(7Z,10Z,13Z,16Z)/0:0) => Coenzyme A + PA(22:4(7Z,10Z,13Z,16Z)/20:0); enzyme: 1-acyl-sn-glycerol-3-phosphate acyltransferase alpha (AGPAT1)
4. Water + PA(22:4(7Z,10Z,13Z,16Z)/20:0) => DG(22:4(7Z,10Z,13Z,16Z)/20:0/0:0) + Phosphate; enzyme: Phosphatidate phosphatase LPIN1 (LPIN1)
5. Clupanodonoyl-CoA + DG(22:4(7Z,10Z,13Z,16Z)/20:0/0:0) => Coenzyme A + TG(22:4(7Z,10Z,13Z,16Z)/20:0/22:5(7Z,10Z,13Z,16Z,19Z)); enzyme: Diacylglycerol O-acyltransferase 1 (DGAT1)

Linked pathways:
Glycolysis via Dihydroxyacetone phosphate

References:
PMID 18238778, PMID 21873652, PMID 16214399, PMID 8944226, PMID 24549054, PMID 7772607, PMID 14702039, PMID 17974005

Pathway: De Novo Triacylglycerol Biosynthesis TG(22:4(7Z,10Z,13Z,16Z)/20:0/22:5(7Z,10Z,13Z,16Z,19Z)) (SMP0025257, PW026132)